One subsystem of 946 (emmaatlls/git_repository_emma), a genome-scale metabolic model of an organism or community that the file does not name: 50 reactions and 92 genes.
The model file names no subsystems; reactions are grouped by the subsystem or pathway that their identifiers have in BiGG, VMH, KEGG or MetaCyc, so a group may be only a fragment of its pathway.

reaction | equation | compartment | EC | gene rule | PMID
ATP synthase (four protons for one ATP) (periplasm) | ADP [cytosol] + 4 H+ [periplasm] + Phosphate [cytosol] <=> ATP [cytosol] + H2O [cytosol] + 3 H+ [cytosol] | several | 3.6.3.14 | (DJGOON_01355 and DJGOON_01357 and DJGOON_01358 and DJGOON_01359 and DJGOON_01361) or (DJGOON_01354 and DJGOON_01355 and DJGOON_01357 and DJGOON_01358 and DJGOON_01360 and DJGOON_01362) or (DJGOON_01354 and DJGOON_01355 and DJGOON_01357 and DJGOON_01358 and DJGOON_01359 and DJGOON_01360 and DJGOON_01362) | -
Cytochrome oxidase bd (ubiquinol-8: 2 protons) | 2 H+ [cytosol] + 0.5 O2 [cytosol] + Ubiquinol-8 [cytosol] => H2O [cytosol] + 2 H+ [extracellular space] + Ubiquinone-8 [cytosol] | several | - | DJGOON_00712 or DJGOON_05848 or (DJGOON_05159 and DJGOON_05160 and DJGOON_05848) | -
Cytochrome oxidase bd (ubiquinol-8: 2 protons) (periplasm) | 2 H+ [cytosol] + 0.5 O2 [cytosol] + Ubiquinol-8 [cytosol] => H2O [cytosol] + 2 H+ [periplasm] + Ubiquinone-8 [cytosol] | several | - | DJGOON_05159 or (DJGOON_05159 and DJGOON_05160) or (DJGOON_05158 and DJGOON_05159 and DJGOON_05160) | -
Cytochrome oxidase bo3 (ubiquinol-8: 4 protons) (periplasm) | 4 H+ [cytosol] + 0.5 O2 [cytosol] + Ubiquinol-8 [cytosol] => H2O [cytosol] + 4 H+ [periplasm] + Ubiquinone-8 [cytosol] | several | - | (DJGOON_05847 and DJGOON_05848 and DJGOON_05849) or (DJGOON_05848 and DJGOON_05849 and DJGOON_05850) or (DJGOON_05847 and DJGOON_05848 and DJGOON_05849 and DJGOON_05850) | -
Formate dehydrogenase (quinone-8) (periplasm) | Formate [periplasm] + 2 H+ [cytosol] + Ubiquinone-8 [cytosol] => CO2 [periplasm] + H+ [periplasm] + Ubiquinol-8 [cytosol] | several | - | DJGOON_05863 or DJGOON_05866 | -
Formate dehydrogenase (quinone-8) (periplasm) | Formate [periplasm] + 2 H+ [cytosol] + Ubiquinone-8 [cytosol] => CO2 [cytosol] + H+ [periplasm] + Ubiquinol-8 [cytosol] | several | 1.2.2.1 | DJGOON_05863 | -
Glycerol-3-phosphate dehydrogenase (ubiquinone-8) | Glycerol 3-phosphate + Ubiquinone-8 => Dihydroxyacetone phosphate + Ubiquinol-8 | cytosol | - | DJGOON_02112 or DJGOON_05191 | -
Glucose dehydrogenase (ubiquinone-8 as acceptor) (periplasm) | D-Glucose [periplasm] + H2O [periplasm] + Ubiquinone-8 [cytosol] => D-Gluconate [periplasm] + H+ [periplasm] + Ubiquinol-8 [cytosol] | several | - | DJGOON_01508 or DJGOON_03994 | -
Hydrogenase (ubiquinone-8: 2 protons) (periplasm) | Hydrogen [cytosol] + 2 H+ [cytosol] + Ubiquinone-8 [cytosol] => 2 H+ [periplasm] + Ubiquinol-8 [cytosol] | several | - | DJGOON_01192 or (DJGOON_01171 and DJGOON_01172) or (DJGOON_01171 and DJGOON_01174) or (DJGOON_01171 and DJGOON_01172 and DJGOON_01174) | -
D-lactate dehydrogenase | D-Lactate + Ubiquinone-8 => Pyruvate + Ubiquinol-8 | cytosol | - | DJGOON_04605 or (DJGOON_02029 and DJGOON_02030 and DJGOON_02031) | -
L-Lactate dehydrogenase (ubiquinone) | L-Lactate + Ubiquinone-8 => Pyruvate + Ubiquinol-8 | cytosol | 1.1.2.3 | DJGOON_03033 or DJGOON_05704 | -
NADH dehydrogenase (ubiquinone-8 ) | H+ + NADH + Ubiquinone-8 => NAD+ + Ubiquinol-8 | cytosol | - | DJGOON_00145 or DJGOON_01080 or DJGOON_03821 or DJGOON_03940 or DJGOON_05459 or DJGOON_06218 | -
NADPH Quinone Reductase (Ubiquinone-8) | H+ + NADPH + Ubiquinone-8 => NADP+ + Ubiquinol-8 | cytosol | - | DJGOON_00930 or DJGOON_02959 or DJGOON_03821 | -
NAD transhydrogenase | NAD+ + NADPH => NADH + NADP+ | cytosol | 1.6.1.1, 1.6.1.2, 1.6.1.3 | DJGOON_00003 and DJGOON_02198 | -
Nitrate reductase (Ubiquinol-8) (periplasm) | 2 H+ [cytosol] + Nitrate [cytosol] + Ubiquinol-8 [cytosol] => H2O [cytosol] + 2 H+ [periplasm] + Nitrite [cytosol] + Ubiquinone-8 [cytosol] | several | - | (DJGOON_00308 and DJGOON_00309 and DJGOON_00311) or (DJGOON_00308 and DJGOON_00309 and DJGOON_00310 and DJGOON_00311) | -
Nitrite Reductase (NADH) | 5 H+ + 3 NADH + Nitrite => 2 H2O + 3 NAD+ + Ammonium | cytosol | 1.7.1.15, 1.7.1.4 | DJGOON_04548 or (DJGOON_05324 and DJGOON_05325) | -
Polyphosphate kinase | ATP + Phosphate => ADP + Diphosphate | cytosol | - | DJGOON_04091 or DJGOON_04716 | -
Polyphosphate kinase | ATP + Diphosphate => ADP + Inorganic triphosphate | cytosol | - | DJGOON_04091 or DJGOON_04716 | -
Quinol monooxygenase (Ubiquinol-8) | 2 O2 + Ubiquinol-8 => 2 H+ + 2 Superoxide anion + Ubiquinone-8 | cytosol | - | DJGOON_01744 | -
Succinate dehyrdogenase | FADH2 + Ubiquinone-8 => FAD + Ubiquinol-8 | cytosol | - | (DJGOON_00739 and DJGOON_05085 and DJGOON_05166) or (DJGOON_03129 and DJGOON_03130 and DJGOON_03131) | -
Succinate dehydrogenase (irreversible) | Ubiquinone-8 + Succinate => Fumarate + Ubiquinol-8 | cytosol | - | DJGOON_01136 or (DJGOON_03129 and DJGOON_03131) or (DJGOON_01136 and DJGOON_03129 and DJGOON_03132) or (DJGOON_03129 and DJGOON_03131 and DJGOON_03132) or (DJGOON_01136 and DJGOON_03129 and DJGOON_03131 and DJGOON_03132) | -
Tetrathionate Dehydrogenase ubiquinone 8  periplasm | Ubiquinol-8 [cytosol] + Tetrathionate [periplasm] => 2 H+ [periplasm] + Ubiquinone-8 [cytosol] + 2 Thiosulfate [periplasm] | several | - | DJGOON_05608 | -
Thiosulfate Dehydrogenase menaquinone 8  periplasm | 2 H+ [periplasm] + Menaquinol 8 [cytosol] + Thiosulfate [periplasm] => Hydrogen sulfide [periplasm] + 2 H+ [cytosol] + Menaquinone 8 [cytosol] + Sulfite [periplasm] | several | - | DJGOON_05609 and DJGOON_05865 | -
Formate Dehydrogenase (menaquinone-8) (periplasm) | Formate [periplasm] + 2 H+ [cytosol] + Menaquinone 8 [cytosol] => CO2 [periplasm] + H+ [periplasm] + Menaquinol 8 [cytosol] | several | - | DJGOON_05863 or DJGOON_05866 | -
Cytochrome oxidase bd (menaquinol-8: 2 protons) (periplasm) | 2 H+ [cytosol] + Menaquinol 8 [cytosol] + 0.5 O2 [cytosol] => H2O [cytosol] + 2 H+ [periplasm] + Menaquinone 8 [cytosol] | several | - | DJGOON_05159 or (DJGOON_05159 and DJGOON_05160) or (DJGOON_05161 and DJGOON_05162) | -
Formate Dehydrogenase (menaquinone-8) (periplasm) | Formate [periplasm] + 2 H+ [cytosol] + Menaquinone 8 [cytosol] => CO2 [cytosol] + H+ [periplasm] + Menaquinol 8 [cytosol] | several | 1.2.2.1 | DJGOON_05863 | -
Dimethyl sulfoxide reductase (Menaquinol 8) (periplasm) | Dimethyl sulfoxide [periplasm] + Menaquinol 8 [cytosol] => Dimethyl sulfide [periplasm] + H2O [periplasm] + Menaquinone 8 [cytosol] | several | - | DJGOON_05609 and DJGOON_05865 | -
Glycerol-3-phosphate dehydrogenase (menaquinone-8) | Glycerol 3-phosphate + Menaquinone 8 => Dihydroxyacetone phosphate + Menaquinol 8 | cytosol | - | DJGOON_02112 or DJGOON_05191 | -
Nitrate reductase (Menaquinol-8) | 2 H+ [cytosol] + Menaquinol 8 [cytosol] + Nitrate [cytosol] => H2O [cytosol] + 2 H+ [extracellular space] + Menaquinone 8 [cytosol] + Nitrite [cytosol] | several | - | DJGOON_05326 | -
Hydrogenase (menaquinone8: 2 protons) (periplasm) | Hydrogen [cytosol] + 2 H+ [cytosol] + Menaquinone 8 [cytosol] => 2 H+ [periplasm] + Menaquinol 8 [cytosol] | several | - | DJGOON_01192 or (DJGOON_01171 and DJGOON_01172) or (DJGOON_01171 and DJGOON_01174) or (DJGOON_01171 and DJGOON_01172 and DJGOON_01174) | -
Nitrate reductase (Menaquinol-8) (periplasm) | 2 H+ [cytosol] + Menaquinol 8 [cytosol] + Nitrate [cytosol] => H2O [cytosol] + 2 H+ [periplasm] + Menaquinone 8 [cytosol] + Nitrite [cytosol] | several | - | (DJGOON_00308 and DJGOON_00309 and DJGOON_00311) or (DJGOON_00308 and DJGOON_00309 and DJGOON_00310 and DJGOON_00311) | -
L-Lactate dehydrogenase (menaquinone) | L-Lactate + Menaquinone 8 => Menaquinol 8 + Pyruvate | cytosol | 1.1.2.3 | DJGOON_03033 or DJGOON_05704 | -
Quinol monooxygenase (menaquinol 8) | Menaquinol 8 + 2 O2 => 2 H+ + Menaquinone 8 + 2 Superoxide anion | cytosol | - | DJGOON_01744 | -
NADH dehydrogenase (menaquinone-8 & 0 protons) | H+ + Menaquinone 8 + NADH => Menaquinol 8 + NAD+ | cytosol | - | DJGOON_00145 or DJGOON_03940 or DJGOON_05300 or DJGOON_06218 | -
Tetrathionate Dehydrogenase menaquinone 8  periplasm | Menaquinol 8 [cytosol] + Tetrathionate [periplasm] => 2 H+ [periplasm] + Menaquinone 8 [cytosol] + 2 Thiosulfate [periplasm] | several | - | DJGOON_05608 | -
NADPH Quinone Reductase (Menaquinone-8) | H+ + Menaquinone 8 + NADPH => Menaquinol 8 + NADP+ | cytosol | - | DJGOON_00145 or DJGOON_00205 | -
Thiosulfate Dehydrogenase Demethylmenaquinol 8  periplasm | 2-Demethylmenaquinol 8 [cytosol] + 2 H+ [periplasm] + Thiosulfate [periplasm] => 2-Demethylmenaquinone 8 [cytosol] + Hydrogen sulfide [periplasm] + 2 H+ [cytosol] + Sulfite [periplasm] | several | - | DJGOON_05609 and DJGOON_05865 | -
Glycerol-3-phosphate dehydrogenase (demethylmenaquinone-8) | 2-Demethylmenaquinone 8 + Glycerol 3-phosphate => 2-Demethylmenaquinol 8 + Dihydroxyacetone phosphate | cytosol | 1.1.99.5 | DJGOON_02112 | -
Dimethyl sulfoxide reductase (Demethylmenaquinol 8) (periplasm) | 2-Demethylmenaquinol 8 [cytosol] + Dimethyl sulfoxide [periplasm] => 2-Demethylmenaquinone 8 [cytosol] + Dimethyl sulfide [periplasm] + H2O [periplasm] | several | - | DJGOON_05609 and DJGOON_05865 | -
Hydrogenase (Demethylmenaquinone-8: 2 protons) (periplasm) | 2-Demethylmenaquinone 8 [cytosol] + Hydrogen [cytosol] + 2 H+ [cytosol] => 2-Demethylmenaquinol 8 [cytosol] + 2 H+ [periplasm] | several | 1.18.99.1 | DJGOON_01192 or (DJGOON_01171 and DJGOON_01172) or (DJGOON_01171 and DJGOON_01174) or (DJGOON_01171 and DJGOON_01172 and DJGOON_01174) | -
Tetrathionate Dehydrogenase Demethylmenaquinol 8 periplasm | 2-Demethylmenaquinol 8 [cytosol] + Tetrathionate [periplasm] => 2-Demethylmenaquinone 8 [cytosol] + 2 H+ [periplasm] + 2 Thiosulfate [periplasm] | several | - | DJGOON_05608 | -
NADH dehydrogenase (demethylmenaquinone-8 & 0 protons) | 2-Demethylmenaquinone 8 + H+ + NADH => 2-Demethylmenaquinol 8 + NAD+ | cytosol | - | DJGOON_00145 or DJGOON_03940 or DJGOON_05300 or DJGOON_06218 | -
Thiosulfate Dehydrogenase ubiquinone 8  periplasm | 2 H+ [periplasm] + Ubiquinol-8 [cytosol] + Thiosulfate [periplasm] => Hydrogen sulfide [periplasm] + 2 H+ [cytosol] + Ubiquinone-8 [cytosol] + Sulfite [periplasm] | several | - | DJGOON_05609 and DJGOON_05865 | -
NAD(P) transhydrogenase (periplasm) | 2 H+ [periplasm] + NADH [cytosol] + NADP+ [cytosol] => 2 H+ [cytosol] + NAD+ [cytosol] + NADPH [cytosol] | several | 1.6.1.1 | DJGOON_00003 and DJGOON_02198 | -
Thioredoxin reductase (NADPH) | H+ + NADPH + Oxidized thioredoxin => NADP+ + Reduced thioredoxin | cytosol | 1.6.4.5, 1.8.1.9 | DJGOON_01343 or DJGOON_01584 or DJGOON_01886 or DJGOON_02165 or DJGOON_02984 or DJGOON_03376 or DJGOON_04089 or DJGOON_04189 or DJGOON_06488 or (DJGOON_01343 and DJGOON_02984) or (DJGOON_02646 and DJGOON_02984) or (DJGOON_02984 and DJGOON_03376) or (DJGOON_02984 and DJGOON_04108) | -
Trithionate Reductase | Ubiquinol-8 [cytosol] + Trithionate [extracellular space] => 4 H+ [cytosol] + Ubiquinone-8 [cytosol] + Sulfite [extracellular space] + Thiosulfate [extracellular space] | several | - | DJGOON_05608 | -
Ubiquinol   cytochrome c reductase | 2 Ferricytochrome c C42H52FeN8O6S2 [cytosol] + 2 H+ [cytosol] + Ubiquinol-8 [cytosol] => 2 Ferrocytochrome c C42H53FeN8O6S2 [cytosol] + 2 H+ [periplasm] + Ubiquinone-8 [cytosol] | several | - | DJGOON_02900 and DJGOON_02901 and DJGOON_02902 | -
CYO1b | 2 Ferrocytochrome c C42H53FeN8O6S2 + 0.5 O2 => 2 Ferricytochrome c C42H52FeN8O6S2 + H2O | cytosol | - | DJGOON_02416 and DJGOON_02417 | -
Cytochrome c oxidase aa3  2 protons1 electron    periplasm | 2 Ferrocytochrome c C42H53FeN8O6S2 [cytosol] + 2 H+ [cytosol] + 0.5 O2 [cytosol] => 2 Ferricytochrome c C42H52FeN8O6S2 [cytosol] + H2O [cytosol] + 2 H+ [periplasm] | several | - | DJGOON_06206 and DJGOON_06208 and DJGOON_06210 and DJGOON_06211 | -
Cytochrome c oxidase bb3  05 protons1 electron    periplasm | 2 Ferrocytochrome c C42H53FeN8O6S2 [cytosol] + H+ [cytosol] + 0.5 O2 [cytosol] => 2 Ferricytochrome c C42H52FeN8O6S2 [cytosol] + H2O [cytosol] + H+ [periplasm] | several | - | (DJGOON_04524 and DJGOON_04525 and DJGOON_04527) or (DJGOON_04524 and DJGOON_04525 and DJGOON_04526 and DJGOON_04527) | -

Genes: DJGOON_01355, DJGOON_01357, DJGOON_01358, DJGOON_01359, DJGOON_01361, DJGOON_01354, DJGOON_01360, DJGOON_01362, DJGOON_02900, DJGOON_02901, DJGOON_02902, DJGOON_02416, DJGOON_02417, DJGOON_00712, DJGOON_05848, DJGOON_05159, DJGOON_05160, DJGOON_05161, DJGOON_05162, DJGOON_05158, DJGOON_05847, DJGOON_05849, DJGOON_05850, DJGOON_06206, DJGOON_06208, DJGOON_06210, DJGOON_06211, DJGOON_04524, DJGOON_04525, DJGOON_04527, DJGOON_04526, DJGOON_05609, DJGOON_05865, DJGOON_05863, DJGOON_05866, DJGOON_02112, DJGOON_05191, DJGOON_01508, DJGOON_03994, DJGOON_01192, DJGOON_01171, DJGOON_01172, DJGOON_01174, DJGOON_04605, DJGOON_02029, DJGOON_02030, DJGOON_02031, DJGOON_03033, DJGOON_05704, DJGOON_00145, DJGOON_03940, DJGOON_05300, DJGOON_06218, DJGOON_01080, DJGOON_03821, DJGOON_05459, DJGOON_00930, DJGOON_02959, DJGOON_00205, DJGOON_00003, DJGOON_02198, DJGOON_00308, DJGOON_00309, DJGOON_00311, DJGOON_00310, DJGOON_05326, DJGOON_04548, DJGOON_05324, DJGOON_05325, DJGOON_04091, DJGOON_04716, DJGOON_01744, DJGOON_00739, DJGOON_05085, DJGOON_05166, DJGOON_03129, DJGOON_03130, DJGOON_03131, DJGOON_01136, DJGOON_03132, DJGOON_05608, DJGOON_01343, DJGOON_01584, DJGOON_01886, DJGOON_02165, DJGOON_02984, DJGOON_03376, DJGOON_04089, DJGOON_04189, DJGOON_06488, DJGOON_02646, DJGOON_04108

Subsystem: Oxidative Phosphorylation